B_fragilis_HM_710 (behzadk/ParaGEM): Cysteine Metabolism
Organism: an organism or community that the file does not name
8 reactions and 18 genes.
The model file names no subsystems; reactions are grouped by the subsystem or pathway that their identifiers have in BiGG, VMH, KEGG or MetaCyc, so a group may be only a fragment of its pathway.

1. Alanyl aminopeptidase (cys-gly) (AMPTASECG), EC 3.4.13.18
   Cys-Gly + H2O -> L-Cysteine + Glycine  (cytosol)
   Genes: EIY91051_1 or EIY99381_1 or EIY99487_1

2. Cysteine transaminase (CYSTA), EC 2.6.1.3
   2-Oxoglutarate + L-Cysteine <-> L-Glutamate + Mercaptopyruvate  (cytosol)
   Genes: EIY92751_1

3. Sulfate adenyltransferase (SADT2), EC 2.7.7.4
   ATP + GTP + H2O + Sulfate -> Adenosine 5'-phosphosulfate + GDP + Phosphate + Diphosphate  (cytosol)
   Genes: EIY89371_1 or (EIY97844_1 and EIY97845_1)

4. Adenylyl-sulfate kinase (ADSK), EC 2.7.1.25
   Adenosine 5'-phosphosulfate + ATP -> ADP + H+ + 3'-Phosphoadenylyl sulfate  (cytosol)
   Genes: EIY92592_1 or EIY97843_1

5. Phosphoadenylyl-sulfate reductase (thioredoxin) (PAPSR), EC 1.8.4.8
   3'-Phosphoadenylyl sulfate + Reduced thioredoxin -> 2 H+ + Adenosine 3',5'-bisphosphate + Sulfite + Oxidized thioredoxin  (cytosol)
   Genes: EIY94690_1 or EIY96269_1

6. 3',5'-bisphosphate nucleotidase (BPNT), EC 3.1.3.7
   H2O + Adenosine 3',5'-bisphosphate -> AMP + Phosphate  (cytosol)
   Genes: EIY97841_1 or EIY99476_1

7. Serine O-acetyltransferase (SERAT), EC 2.3.1.30
   Acetyl-CoA + L-Serine <-> O-Acetyl-L-serine + CoA  (cytosol)
   Genes: EIY92607_1 or EIZ00010_1

8. Cysteine synthase (CYSS), EC 2.5.1.65
   O-Acetyl-L-serine + Hydrogen sulfide -> Acetate + L-Cysteine + H+  (cytosol)
   Genes: EIY91230_1 or EIY98492_1 or EIZ00770_1